A KEGG organism pathway
Organism: Porphyrobacter sp. YT40 (Prokaryotes > Bacteria > Alphaproteobacteria > Porphyrobacter)
Projected from a reference pathway through KEGG orthologs, so not all of it need apply to this organism.

Reaction sequence 1 (genes listed for only part of it):
Step 1: D-Galactose <=> alpha-D-Galactose (R10619, EC 5.1.3.3). Catalysed by aldose 1-epimerase: E2E27_07745, E2E27_08035.
Step 2: alpha-D-Galactose => alpha-D-Galactose 1-phosphate. ATP + alpha-D-Galactose <=> ADP + alpha-D-Galactose 1-phosphate (R01092, EC 2.7.1.6). Catalysed by galactokinase: E2E27_06080.
Step 3: alpha-D-Galactose 1-phosphate + UDP-glucose <=> UDP-alpha-D-galactose + D-Glucose 1-phosphate. Reaction R00955. No gene is listed for this step.
Step 4: UDP-alpha-D-galactose <=> UDP-glucose. UDP-glucose <=> UDP-alpha-D-galactose (R00291, EC 5.1.3.2). Catalysed by UDP-glucose 4-epimerase: galE (E2E27_00195).

Further reactions:
* 2-Dehydro-3-deoxy-6-phospho-D-galactonate => D-Glyceraldehyde 3-phosphate. 2-Dehydro-3-deoxy-6-phospho-D-galactonate <=> Pyruvate + D-Glyceraldehyde 3-phosphate (R01064, EC 4.1.2.21). Catalysed by 2-dehydro-3-deoxyphosphogalactonate aldolase: E2E27_13400.
* D-Galactose => D-Galactono-1,4-lactone. D-Galactose + NAD+ <=> D-Galactono-1,4-lactone + NADH + H+ (R01094, EC 1.1.1.48). Catalysed by D-galactose 1-dehydrogenase: E2E27_08030.
* D-Galactose => D-Galactono-1,4-lactone. D-Galactose + NADP+ <=> D-Galactono-1,4-lactone + NADPH + H+ (R01097, EC 1.1.1.48). Catalysed by D-galactose 1-dehydrogenase: E2E27_08030.
* alpha-D-Glucose <=> alpha-D-Glucose 6-phosphate. ATP + alpha-D-Glucose <=> ADP + alpha-D-Glucose 6-phosphate (R01786, EC 2.7.1.2). Catalysed by glucokinase: E2E27_16135.
* Galactan => D-Galactose. Galactan + H2O <=> D-Galactose + Galactan (R01105, EC 3.2.1.23). Catalysed by beta-galactosidase: E2E27_06065.
* alpha-D-Galactosyl-(1->3)-1D-myo-inositol <=> D-Galactose + myo-Inositol. alpha-D-Galactosyl-(1->3)-1D-myo-inositol + H2O <=> myo-Inositol + D-Galactose (R01194, EC 3.2.1.22). Catalysed by alpha-galactosidase: E2E27_06070.
* Raffinose => Sucrose. Raffinose + H2O <=> D-Galactose + Sucrose (R01103, EC 3.2.1.22). Catalysed by alpha-galactosidase: E2E27_06070.
* Sucrose => D-Glucose + D-Fructose. Sucrose + H2O <=> D-Fructose + D-Glucose (R00801, EC 3.2.1.20). Catalysed by alpha-glucosidase: E2E27_07175, E2E27_07195.
* Melibiose => D-Galactose + D-Glucose. Melibiose + H2O <=> D-Galactose + D-Glucose (R01101, EC 3.2.1.22). Catalysed by alpha-galactosidase: E2E27_06070.
* Stachyose => D-Galactose + Raffinose. Stachyose + H2O <=> Raffinose + D-Galactose (R03634, EC 3.2.1.22). Catalysed by alpha-galactosidase: E2E27_06070.
* D-Gal alpha 1->6D-Gal alpha 1->6D-Glucose => Melibiose + D-Galactose. D-Gal alpha 1->6D-Gal alpha 1->6D-Glucose + H2O <=> D-Galactose + Melibiose (R05549, EC 3.2.1.22). Catalysed by alpha-galactosidase: E2E27_06070.
* D-Glucose 1-phosphate <=> UDP-glucose. UTP + D-Glucose 1-phosphate <=> Diphosphate + UDP-glucose (R00289, EC 2.7.7.9). Catalysed by UTP--glucose-1-phosphate uridylyltransferase: E2E27_02995.
* D-Glucose 1-phosphate <=> alpha-D-Glucose 6-phosphate (R00959, EC 5.4.2.2). Catalysed by phosphoglucomutase: E2E27_04445.
* 3-beta-D-Galactosyl-sn-glycerol <=> Glycerol + D-Galactose. 3-beta-D-Galactosyl-sn-glycerol + H2O <=> D-Galactose + Glycerol (R01104, EC 3.2.1.22). Catalysed by alpha-galactosidase: E2E27_06070.
* Epimelibiose <=> D-Mannose + D-Galactose. Epimelibiose + H2O <=> D-Mannose + D-Galactose (R01329, EC 3.2.1.22). Catalysed by alpha-galactosidase: E2E27_06070.
* Melibiitol <=> D-Sorbitol + D-Galactose. Melibiitol + H2O <=> D-Sorbitol + D-Galactose (R02926, EC 3.2.1.22). Catalysed by alpha-galactosidase: E2E27_06070.

Name of this pathway: Galactose metabolism - Porphyrobacter sp. YT40
KEGG pathway pot00052
Class: Metabolism > Carbohydrate metabolism
